Path2Models BMID000000140683: Reactions with no subsystem (part 3 of 8)
Organism: Gordonia polyisoprenivorans (strain DSM 44266 / VH2)
985 reactions and 871 genes.

250. MNXR20180_i, EC 1.3.8.1
   crotonoyl-CoA(4-) + a reduced electron-transfer flavoprotein <=> an oxidized electron-transfer flavoprotein + butanoyl-CoA  (intracellular)

251. MNXR20413_i, EC 1.3.8.-
   an oxidized electron-transfer flavoprotein + glutaryl-CoA(5-) <=> a reduced electron-transfer flavoprotein + trans-glutaconyl-CoA  (intracellular)
   Genes: MetaCyc_GJWY_4235_MONOMER

252. MNXR20414_i, EC 1.3.8.6
   CO(2) + crotonoyl-CoA(4-) + a reduced electron-transfer flavoprotein <=> an oxidized electron-transfer flavoprotein + glutaryl-CoA(5-)  (intracellular)
   Genes: MetaCyc_GJWY_4235_MONOMER

253. MNXR63112_i, EC 1.3.8.7
   an oxidized electron-transfer flavoprotein + decanoyl-CoA <=> a reduced electron-transfer flavoprotein + trans-dec-2-enoyl-CoA  (intracellular)
   Genes: MetaCyc_GJWY_133_MONOMER or MetaCyc_GJWY_141_MONOMER or MetaCyc_GJWY_404_MONOMER or MetaCyc_GJWY_530_MONOMER or MetaCyc_GJWY_713_MONOMER or MetaCyc_GJWY_1062_MONOMER or MetaCyc_GJWY_1197_MONOMER or MetaCyc_GJWY_1433_MONOMER or MetaCyc_GJWY_1434_MONOMER or MetaCyc_GJWY_1553_MONOMER or MetaCyc_GJWY_1692_MONOMER or MetaCyc_GJWY_1899_MONOMER or MetaCyc_GJWY_2165_MONOMER or MetaCyc_GJWY_2522_MONOMER or MetaCyc_GJWY_2523_MONOMER or MetaCyc_GJWY_2530_MONOMER or MetaCyc_GJWY_2546_MONOMER or MetaCyc_GJWY_3306_MONOMER or MetaCyc_GJWY_3307_MONOMER or MetaCyc_GJWY_3431_MONOMER or MetaCyc_GJWY_3681_MONOMER or MetaCyc_GJWY_3684_MONOMER or MetaCyc_GJWY_3740_MONOMER or MetaCyc_GJWY_3949_MONOMER or MetaCyc_GJWY_3950_MONOMER or MetaCyc_GJWY_3960_MONOMER or MetaCyc_GJWY_4030_MONOMER or MetaCyc_GJWY_4031_MONOMER or MetaCyc_GJWY_4087_MONOMER or MetaCyc_GJWY_4088_MONOMER or MetaCyc_GJWY_4089_MONOMER or MetaCyc_GJWY_4127_MONOMER or MetaCyc_GJWY_4128_MONOMER or MetaCyc_GJWY_4144_MONOMER or MetaCyc_GJWY_4145_MONOMER or MetaCyc_GJWY_4146_MONOMER or MetaCyc_GJWY_4258_MONOMER or MetaCyc_GJWY_4259_MONOMER or MetaCyc_GJWY_4311_MONOMER or MetaCyc_GJWY_4506_MONOMER or MetaCyc_GJWY_4537_MONOMER or MetaCyc_GJWY_4941_MONOMER or MetaCyc_GJWY_4983_MONOMER

254. MNXR62459_i, EC 1.3.8.7
   an oxidized electron-transfer flavoprotein + a medium-chain 2,3,4-saturated fatty acyl CoA <=> a reduced electron-transfer flavoprotein + a medium-chain trans-2,3-dehydroacyl-CoA  (intracellular)
   Genes: MetaCyc_GJWY_133_MONOMER or MetaCyc_GJWY_141_MONOMER or MetaCyc_GJWY_404_MONOMER or MetaCyc_GJWY_530_MONOMER or MetaCyc_GJWY_713_MONOMER or MetaCyc_GJWY_1062_MONOMER or MetaCyc_GJWY_1197_MONOMER or MetaCyc_GJWY_1433_MONOMER or MetaCyc_GJWY_1434_MONOMER or MetaCyc_GJWY_1553_MONOMER or MetaCyc_GJWY_1692_MONOMER or MetaCyc_GJWY_1899_MONOMER or MetaCyc_GJWY_2165_MONOMER or MetaCyc_GJWY_2522_MONOMER or MetaCyc_GJWY_2523_MONOMER or MetaCyc_GJWY_2530_MONOMER or MetaCyc_GJWY_2546_MONOMER or MetaCyc_GJWY_3306_MONOMER or MetaCyc_GJWY_3307_MONOMER or MetaCyc_GJWY_3431_MONOMER or MetaCyc_GJWY_3681_MONOMER or MetaCyc_GJWY_3684_MONOMER or MetaCyc_GJWY_3740_MONOMER or MetaCyc_GJWY_3949_MONOMER or MetaCyc_GJWY_3950_MONOMER or MetaCyc_GJWY_3960_MONOMER or MetaCyc_GJWY_4030_MONOMER or MetaCyc_GJWY_4031_MONOMER or MetaCyc_GJWY_4087_MONOMER or MetaCyc_GJWY_4088_MONOMER or MetaCyc_GJWY_4089_MONOMER or MetaCyc_GJWY_4127_MONOMER or MetaCyc_GJWY_4128_MONOMER or MetaCyc_GJWY_4144_MONOMER or MetaCyc_GJWY_4145_MONOMER or MetaCyc_GJWY_4146_MONOMER or MetaCyc_GJWY_4258_MONOMER or MetaCyc_GJWY_4259_MONOMER or MetaCyc_GJWY_4311_MONOMER or MetaCyc_GJWY_4506_MONOMER or MetaCyc_GJWY_4537_MONOMER or MetaCyc_GJWY_4941_MONOMER or MetaCyc_GJWY_4983_MONOMER

255. MNXR61857_i, EC 1.3.8.-
   an oxidized electron-transfer flavoprotein + a 2,3,4-saturated fatty acyl CoA <=> a reduced electron-transfer flavoprotein + a trans-2-enoyl-CoA  (intracellular)
   Genes: MetaCyc_GJWY_133_MONOMER or MetaCyc_GJWY_141_MONOMER or MetaCyc_GJWY_404_MONOMER or MetaCyc_GJWY_530_MONOMER or MetaCyc_GJWY_713_MONOMER or MetaCyc_GJWY_1062_MONOMER or MetaCyc_GJWY_1197_MONOMER or MetaCyc_GJWY_1433_MONOMER or MetaCyc_GJWY_1434_MONOMER or MetaCyc_GJWY_1553_MONOMER or MetaCyc_GJWY_1692_MONOMER or MetaCyc_GJWY_1899_MONOMER or MetaCyc_GJWY_2165_MONOMER or MetaCyc_GJWY_2522_MONOMER or MetaCyc_GJWY_2523_MONOMER or MetaCyc_GJWY_2530_MONOMER or MetaCyc_GJWY_2546_MONOMER or MetaCyc_GJWY_3306_MONOMER or MetaCyc_GJWY_3307_MONOMER or MetaCyc_GJWY_3431_MONOMER or MetaCyc_GJWY_3681_MONOMER or MetaCyc_GJWY_3684_MONOMER or MetaCyc_GJWY_3740_MONOMER or MetaCyc_GJWY_3949_MONOMER or MetaCyc_GJWY_3950_MONOMER or MetaCyc_GJWY_3960_MONOMER or MetaCyc_GJWY_4030_MONOMER or MetaCyc_GJWY_4031_MONOMER or MetaCyc_GJWY_4087_MONOMER or MetaCyc_GJWY_4088_MONOMER or MetaCyc_GJWY_4089_MONOMER or MetaCyc_GJWY_4127_MONOMER or MetaCyc_GJWY_4128_MONOMER or MetaCyc_GJWY_4144_MONOMER or MetaCyc_GJWY_4145_MONOMER or MetaCyc_GJWY_4146_MONOMER or MetaCyc_GJWY_4258_MONOMER or MetaCyc_GJWY_4259_MONOMER or MetaCyc_GJWY_4311_MONOMER or MetaCyc_GJWY_4506_MONOMER or MetaCyc_GJWY_4537_MONOMER or MetaCyc_GJWY_4941_MONOMER or MetaCyc_GJWY_4983_MONOMER

256. MNXR22911_i, EC 4.2.1.119
   H2O + a trans-2-enoyl-CoA <=> a (3R)-3-hydroxyacyl-CoA  (intracellular)
   Genes: MetaCyc_GJWY_718_MONOMER or MetaCyc_GJWY_931_MONOMER or MetaCyc_GJWY_1353_MONOMER or MetaCyc_GJWY_1674_MONOMER or MetaCyc_GJWY_1781_MONOMER or MetaCyc_GJWY_3680_MONOMER or MetaCyc_GJWY_3904_MONOMER or MetaCyc_GJWY_4086_MONOMER or MetaCyc_GJWY_4162_MONOMER or MetaCyc_GJWY_4164_MONOMER or MetaCyc_GJWY_4181_MONOMER or MetaCyc_GJWY_4265_MONOMER or MetaCyc_GJWY_4294_MONOMER or MetaCyc_GJWY_4539_MONOMER or MetaCyc_GJWY_4668_MONOMER

257. MNXR22956_i, EC 4.2.1.17
   a cis-2-enoyl-CoA + H2O <=> a (3R)-3-hydroxyacyl-CoA  (intracellular)
   Genes: MetaCyc_GJWY_718_MONOMER or MetaCyc_GJWY_931_MONOMER or MetaCyc_GJWY_1353_MONOMER or MetaCyc_GJWY_1674_MONOMER or MetaCyc_GJWY_1781_MONOMER or MetaCyc_GJWY_3680_MONOMER or MetaCyc_GJWY_3904_MONOMER or MetaCyc_GJWY_4086_MONOMER or MetaCyc_GJWY_4162_MONOMER or MetaCyc_GJWY_4164_MONOMER or MetaCyc_GJWY_4181_MONOMER or MetaCyc_GJWY_4265_MONOMER or MetaCyc_GJWY_4294_MONOMER or MetaCyc_GJWY_4539_MONOMER or MetaCyc_GJWY_4668_MONOMER or MetaCyc_GJWY_5125_MONOMER or MetaCyc_GJWY_2515_MONOMER or MetaCyc_GJWY_2520_MONOMER or MetaCyc_GJWY_2521_MONOMER or MetaCyc_GJWY_2887_MONOMER or MetaCyc_GJWY_2973_MONOMER or MetaCyc_GJWY_3056_MONOMER or MetaCyc_GJWY_3150_MONOMER or MetaCyc_GJWY_4019_MONOMER or MetaCyc_GJWY_4840_MONOMER

258. MNXR20609_i, EC 5.1.2.3
   a (3R)-3-hydroxyacyl-CoA <=> a (3S)-3-hydroxyacyl-CoA  (intracellular)
   Genes: MetaCyc_GJWY_546_MONOMER

259. MNXR20333_i, EC 4.2.1.17, 4.2.1.74
   H2O + a trans-2-enoyl-CoA <=> a (3S)-3-hydroxyacyl-CoA  (intracellular)
   Genes: MetaCyc_GJWY_718_MONOMER or MetaCyc_GJWY_931_MONOMER or MetaCyc_GJWY_1353_MONOMER or MetaCyc_GJWY_1674_MONOMER or MetaCyc_GJWY_1781_MONOMER or MetaCyc_GJWY_3680_MONOMER or MetaCyc_GJWY_3904_MONOMER or MetaCyc_GJWY_4086_MONOMER or MetaCyc_GJWY_4162_MONOMER or MetaCyc_GJWY_4164_MONOMER or MetaCyc_GJWY_4181_MONOMER or MetaCyc_GJWY_4265_MONOMER or MetaCyc_GJWY_4294_MONOMER or MetaCyc_GJWY_4539_MONOMER or MetaCyc_GJWY_4668_MONOMER or MetaCyc_GJWY_5125_MONOMER or MetaCyc_GJWY_2515_MONOMER or MetaCyc_GJWY_2520_MONOMER or MetaCyc_GJWY_2521_MONOMER or MetaCyc_GJWY_2887_MONOMER or MetaCyc_GJWY_2973_MONOMER or MetaCyc_GJWY_3056_MONOMER or MetaCyc_GJWY_3150_MONOMER or MetaCyc_GJWY_4019_MONOMER or MetaCyc_GJWY_4840_MONOMER

260. MNXR61444_i, EC 1.1.1.211, 1.1.1.35
   H(+) + NADH(2-) + 3-oxo-fatty acyl-CoA(4-) <=> a (3S)-3-hydroxyacyl-CoA + NAD(+)  (intracellular)
   Genes: MetaCyc_GJWY_938_MONOMER or MetaCyc_GJWY_4163_MONOMER or MetaCyc_GJWY_2516_MONOMER or MetaCyc_GJWY_4027_MONOMER

261. MNXR62693_i, EC 1.2.1.-
   4 H(+) + NADH(2-) + 3-oxocholest-4-en-26-oate <=> 3-oxocholest-4-en-26-al + H2O + NAD(+)  (intracellular)
   Genes: MetaCyc_GJWY_4273_MONOMER

262. MNXR62694_i, EC 1.1.1.-
   H(+) + NADH(2-) + dioxygen + 3-oxocholest-4-en-26-ol <=> 3-oxocholest-4-en-26-al + 2 H2O + NAD(+)  (intracellular)
   Genes: MetaCyc_GJWY_4273_MONOMER

263. MNXR23948_i, EC 1.3.1.9
   H(+) + NADH(2-) + a crotonyl-[acp] <=> a butyryl-[acp] + NAD(+)  (intracellular)
   Genes: MetaCyc_GJWY_2337_MONOMER

264. MNXR23862_i, EC 1.3.1.39
   H(+) + NADPH + a crotonyl-[acp] <=> NADP(+) + a butyryl-[acp]  (intracellular)
   Genes: MetaCyc_GJWY_1890_MONOMER

265. MNXR63792_i, EC 2.3.1.41
   H(+) + a butyryl-[acp] + malonyl-CoA <=> CoA + CO(2) + a 3-oxo-hexanoyl-[acp]  (intracellular)
   Genes: MetaCyc_GJWY_1890_MONOMER or MetaCyc_GJWY_3796_MONOMER or MetaCyc_GJWY_2880_MONOMER

266. MNXR37880_i, EC 2.3.1.41
   CO(2) + a 3-oxo-hexanoyl-[acp] + holo-[acyl-carrier protein] <=> a butyryl-[acp] + a malonyl-[acp]  (intracellular)
   Genes: MetaCyc_GJWY_2880_MONOMER

267. MNXR64018_i, EC 2.3.1.41
   a cis-delta19-C38:1-[acp] + a malonyl-[acp] <=> a cis-delta21-3-oxo-C40:1-[acp] + CO(2) + holo-[acyl-carrier protein]  (intracellular)
   Genes: MetaCyc_GJWY_2880_MONOMER

268. MNXR64043_i, EC 1.1.1.100
   H(+) + a cis-delta21-3-oxo-C40:1-[acp] + NADPH <=> a cis-delta21-3-hydroxyC40:1-[acp] + NADP(+)  (intracellular)
   Genes: MetaCyc_GJWY_209_MONOMER

269. MNXR27544_i, EC 1.14.13.84
   H2O + 4-hydroxyphenylacetate + NADP(+) <=> 4'-hydroxyacetophenone + dioxygen + NADPH  (intracellular)
   Genes: MetaCyc_GJWY_2535_MONOMER

270. D-alanine:oxygen oxidoreductase (deaminating) (MNXR1423_i), EC 1.4.3.19, 1.4.3.3
   NH4(+) + hydrogen peroxide + pyruvate <=> D-alanine zwitterion + H2O + dioxygen  (intracellular)
   Genes: MetaCyc_GJWY_646_MONOMER
   KEGG R05861

271. MNXR21182_i
   4 H2O + 2 a peptidoglycan dimer (mycobacteria) <=> H(+) + a peptidoglycan with D,D cross-links (mycobacteria) + 4 D-alanine zwitterion + ω, mono-trans,octa-cis-decaprenyl diphosphate  (intracellular)
   Genes: MetaCyc_GJWY_722_MONOMER

272. MNXR21372_i, EC 2.4.1.-
   H(+) + ω, mono-trans,octa-cis-decaprenyl diphosphate + a peptidoglycan dimer (mycobacteria) <=> 2 N-acetylglucosamine--N-acetylmuramyl-(pentapeptide) pyrophosphoryl-decaprenol  (intracellular)
   Genes: MetaCyc_GJWY_722_MONOMER

273. MNXR62270_i, EC 2.4.1.227
   H(+) + N-acetylglucosamine--N-acetylmuramyl-(pentapeptide) pyrophosphoryl-decaprenol + UDP <=> N-acetylmuramoyl-pentapeptide-diphospho-decaprenol + UDP-N-acetyl-alpha-D-glucosamine(2-)  (intracellular)
   Genes: MetaCyc_GJWY_2768_MONOMER

274. MNXR62269_i, EC 2.7.8.-
   UDP-N-acetylmuramoyl-L-alanyl-D-glutamyl-6-carboxy-L-lysyl-D-alanyl-D-alanine + trans,octacis-decaprenyl phosphate <=> N-acetylmuramoyl-pentapeptide-diphospho-decaprenol + UMP(2-)  (intracellular)
   Genes: MetaCyc_GJWY_2771_MONOMER

275. UDP-N-acetyl-D-glucosamine:undecaprenyl-phosphate N-acetyl-D-glucosamine phosphotransferase (MNXR39721_i), EC 2.7.8.33
   UDP-N-acetyl-alpha-D-glucosamine(2-) + ditrans,octacis-undecaprenyl phosphate <=> N-acetyl-D-glucosaminyldiphospho-ditrans,octacis-undecaprenol + UMP(2-)  (intracellular)
   Genes: MetaCyc_GJWY_1799_MONOMER
   KEGG R08856

276. MNXR61617_i, EC 2.7.8.6
   UMP(2-) + α-D-galactosyl-diphosphoundecaprenol <=> ditrans,octacis-undecaprenyl phosphate + UDP-alpha-D-galactose  (intracellular)
   Genes: MetaCyc_GJWY_1111_MONOMER

277. MNXR37391_i, EC 2.7.8.13
   ditrans,octacis-undecaprenyl phosphate + UDP-N-acetylmuramoyl-L-alanyl-γ-D-glutamyl-L-lysyl-D-alanine <=> N-acetylmuramoyl-L-alanyl-γ-D-glutamyl-L-lysyl- D-alanyl-diphosphoundecaprenol + UMP(2-)  (intracellular)
   Genes: MetaCyc_GJWY_2771_MONOMER

278. MNXR62354_i, EC 2.4.1.227
   H(+) + N-acetylmuramoyl-L-alanyl-D-glutamyl-L-lysyl-D-alanine-diphosphoundecaprenyl-N-acetylglucosamine + UDP <=> N-acetylmuramoyl-L-alanyl-γ-D-glutamyl-L-lysyl- D-alanyl-diphosphoundecaprenol + UDP-N-acetyl-alpha-D-glucosamine(2-)  (intracellular)
   Genes: MetaCyc_GJWY_2768_MONOMER

279. UDP-N-acetyl-D-glucosamine:1D-myo-inositol 3-phosphate alpha-D-glycosyltransferase (MNXR61204_i), EC 2.4.1.250
   H(+) + UDP + 1D-myo-inositol 2-acetamido-2-deoxy-alpha-D-glucopyranoside 3-phosphate(2-) <=> UDP-N-acetyl-alpha-D-glucosamine(2-) + 1D-myo-inositol 3-phosphate(2-)  (intracellular)
   Genes: MetaCyc_GJWY_1020_MONOMER
   KEGG R09634

280. MNXR36198_i, EC 2.7.8.13
   UDP-N-acetylmuramoyl-L-alanyl-gamma-D-glutamyl-L-lysyl-D-alanyl-D-alanine(3-) + ditrans,octacis-undecaprenyl phosphate <=> undecaprenyldiphosphonato-N-acetylmuramoyl-L-alanyl-D-gamma-glutamyl-L-lysyl-D-alanyl-D-alanine + UMP(2-)  (intracellular)
   Genes: MetaCyc_GJWY_2771_MONOMER

281. RXN-14025
   UMP(2-) + H2O <=> uridine + phosphate  (intracellular)

282. MNXR21181_i
   4 H2O + 2 a peptidoglycan dimer (mycobacteria) <=> H(+) + a peptidoglycan with L,D cross-links (mycobacteria) + 4 D-alanine zwitterion + ω, mono-trans,octa-cis-decaprenyl diphosphate  (intracellular)
   Genes: MetaCyc_GJWY_1898_MONOMER

283. MNXR62356_i, EC 3.4.16.-
   H(+) + a peptidoglycan tetramer with L,D cross-links (L-lys-D-Asn-L-Lys) + 4 D-alanine zwitterion + Undecaprenyl diphosphate <=> 2 a peptidoglycan dimer (tetrapeptide) + 3 H2O  (intracellular)

284. MNXR62355_i, EC 2.4.1.129
   H(+) + a peptidoglycan dimer (tetrapeptide) + Undecaprenyl diphosphate <=> 2 N-acetylmuramoyl-L-alanyl-D-isoglutaminyl-N-(β-D-asparaginyl)-L-lysyl-D-alanine-diphosphoundecaprenyl-N-acetylglucosamine  (intracellular)
   Genes: MetaCyc_GJWY_2774_MONOMER

285. MNXR21402_i
   N-acetylmuramoyl-L-alanyl-D-isoglutaminyl-N-(β-D-asparatyl)-L-lysyl-D-alanine-diphosphoundecaprenyl-N-acetylglucosamine + NH4(+) <=> N-acetylmuramoyl-L-alanyl-D-isoglutaminyl-N-(β-D-asparaginyl)-L-lysyl-D-alanine-diphosphoundecaprenyl-N-acetylglucosamine + H2O  (intracellular)

286. UDP-N-acetylmuramoyl-L-alanyl-D-glutamyl-6-carboxy-L-lysyl-D-alanyl-D-alanine carboxypeptidase (MNXR60968_i), EC 3.4.17.8
   D-alanine zwitterion + UDP-N-acetylmuramoyl-L-alanyl-D-glutamyl-meso-2,6-diaminoheptanedioate-D-alanine(4-) <=> UDP-N-acetylmuramoyl-L-alanyl-D-glutamyl-6-carboxy-L-lysyl-D-alanyl-D-alanine + H2O  (intracellular)
   Genes: MetaCyc_GJWY_1648_MONOMER or MetaCyc_GJWY_4331_MONOMER
   KEGG R08850

287. MNXR62348_i, EC 3.4.16.4
   a peptidoglycan dimer (meso-diaminopimelate containing) + 2 H2O <=> a peptidoglycan with D,D cross-links (meso-diaminopimelate containing) + 2 D-alanine zwitterion + Undecaprenyl diphosphate  (intracellular)
   Genes: MetaCyc_GJWY_1648_MONOMER or MetaCyc_GJWY_4331_MONOMER

288. MNXR62358_i, EC 3.4.16.4
   H(+) + a peptidoglycan with D,D cross-link (E. faecium) + 4 D-alanine zwitterion + Undecaprenyl diphosphate <=> 2 a peptidoglycan dimer (E. faeciums) + 3 H2O  (intracellular)
   Genes: MetaCyc_GJWY_1648_MONOMER or MetaCyc_GJWY_4331_MONOMER

289. MNXR62357_i, EC 2.4.1.129
   H(+) + a peptidoglycan dimer (E. faeciums) + Undecaprenyl diphosphate <=> 2 N-acetylmuramoyl-L-alanyl-D-isoglutaminyl-N-(β-D-asparaginyl)-L-lysyl-D-alanyl-D-alanine-diphosphoundecaprenyl-N-acetylglucosamine  (intracellular)
   Genes: MetaCyc_GJWY_2774_MONOMER

290. MNXR62278_i, EC 3.4.16.4
   H(+) + a peptidoglycan with D,D cross-link (S. aureus) + 4 D-alanine zwitterion + Undecaprenyl diphosphate <=> 2 a peptidoglycan dimer (S. aureus) + 3 H2O  (intracellular)
   Genes: MetaCyc_GJWY_1648_MONOMER or MetaCyc_GJWY_4331_MONOMER

291. MNXR62347_i, EC 2.4.1.129
   H(+) + a peptidoglycan dimer (S. aureus) + Undecaprenyl diphosphate <=> 2 undecaprenyldiphospho-N-acetyl-(N-acetylglucosaminyl)muramoyl-L-alanyl-D-isoglutaminyl-(glycyl)5-L-lysyl-D-alanyl-D-alanine  (intracellular)
   Genes: MetaCyc_GJWY_2774_MONOMER

292. MNXR35070_i, EC 3.4.17.14
   D-alanine zwitterion + UDP-N-acetylmuramoyl-L-alanyl-γ-D-glutamyl-L-lysyl-D-alanine <=> UDP-N-acetylmuramoyl-L-alanyl-gamma-D-glutamyl-L-lysyl-D-alanyl-D-alanine(3-) + H2O  (intracellular)
   Genes: MetaCyc_GJWY_1648_MONOMER or MetaCyc_GJWY_4331_MONOMER

293. MNXR26369_i, EC 6.3.2.10
   H(+) + UDP-N-acetylmuramoyl-L-alanyl-gamma-D-glutamyl-L-lysyl-D-alanyl-D-alanine(3-) + ADP + phosphate <=> ATP + D-alanyl-D-alanine + UDP-N-acetylmuramoyl-L-alanyl-D-gamma-glutamyl-L-lysine(3-)  (intracellular)
   Genes: MetaCyc_GJWY_2772_MONOMER or MetaCyc_GJWY_4725_MONOMER

294. MNXR19851_i, EC 3.4.16.4
   D-alanine zwitterion + a N-acetylglucosamine--N-acetylmuramyl-(tetrapeptide) pyrophosphoryl-undecaprenol <=> a lipid II + H2O  (intracellular)
   Genes: MetaCyc_GJWY_1648_MONOMER or MetaCyc_GJWY_4331_MONOMER

295. MNXR49867_i
   peptidoglycan tetrapeptide, glycan chain 1 + peptidoglycan tetrapeptide, glycan chain 2 <=> peptidoglycan DAP-DAP crosslink + D-alanine zwitterion  (intracellular)
   Genes: MetaCyc_GJWY_973_MONOMER

296. 2-amino-4-ketopentanoate thiolase (MNXR9151_i), EC 2.3.1.-
   CoA + 2-amino-4-oxopentanoic acid zwitterion <=> D-alanine zwitterion + acetyl-CoA(4-)  (intracellular)
   KEGG R00399

297. MNXR61995_i, EC 2.3.1.16
   CoA + 3-oxo-fatty acyl-CoA(4-) <=> acetyl-CoA(4-) + a 2,3,4-saturated fatty acyl CoA  (intracellular)
   Genes: MetaCyc_GJWY_88_MONOMER or MetaCyc_GJWY_4269_MONOMER or MetaCyc_GJWY_4274_MONOMER or MetaCyc_GJWY_545_MONOMER or MetaCyc_GJWY_598_MONOMER or MetaCyc_GJWY_1492_MONOMER or MetaCyc_GJWY_4028_MONOMER or MetaCyc_GJWY_4520_MONOMER

298. MNXR61858_i, EC 6.2.1.3
   diphosphate(3-) + AMP + a 2,3,4-saturated fatty acyl CoA <=> CoA + ATP + a 2,3,4-saturated fatty acid  (intracellular)
   Genes: MetaCyc_GJWY_65_MONOMER or MetaCyc_GJWY_81_MONOMER or MetaCyc_GJWY_149_MONOMER or MetaCyc_GJWY_875_MONOMER or MetaCyc_GJWY_878_MONOMER or MetaCyc_GJWY_898_MONOMER or MetaCyc_GJWY_1058_MONOMER or MetaCyc_GJWY_1200_MONOMER or MetaCyc_GJWY_1557_MONOMER or MetaCyc_GJWY_1884_MONOMER or MetaCyc_GJWY_2130_MONOMER or MetaCyc_GJWY_2321_MONOMER or MetaCyc_GJWY_3689_MONOMER or MetaCyc_GJWY_3800_MONOMER or MetaCyc_GJWY_4026_MONOMER or MetaCyc_GJWY_4140_MONOMER or MetaCyc_GJWY_4173_MONOMER or MetaCyc_GJWY_4260_MONOMER or MetaCyc_GJWY_4264_MONOMER or MetaCyc_GJWY_4289_MONOMER or MetaCyc_GJWY_4303_MONOMER or MetaCyc_GJWY_4304_MONOMER or MetaCyc_GJWY_4312_MONOMER or MetaCyc_GJWY_2430_MONOMER or MetaCyc_GJWY_2797_MONOMER or MetaCyc_GJWY_2886_MONOMER or MetaCyc_GJWY_3101_MONOMER

299. MNXR64197_i, EC 3.1.2.2
   H2O + a 2,3,4-saturated fatty acyl CoA <=> H(+) + CoA + a 2,3,4-saturated fatty acid  (intracellular)

300. MNXR64144_i, EC 1.2.1.-
   H2O + fatty aldehyde + NAD(+) <=> 2 H(+) + NADH(2-) + a 2,3,4-saturated fatty acid  (intracellular)
   Genes: MetaCyc_GJWY_3676_MONOMER

301. MNXR23954_i, EC 1.3.1.9
   H(+) + NADH(2-) + a trans hexadecenoyl-[acp] <=> a palmitoyl-[acp] + NAD(+)  (intracellular)
   Genes: MetaCyc_GJWY_2337_MONOMER

302. MNXR23883_i, EC 1.3.1.39
   H(+) + NADPH + a trans hexadecenoyl-[acp] <=> a palmitoyl-[acp] + NADP(+)  (intracellular)

303. RXN3O-1803
   a palmitoyl-[acp] + a malonyl-[acp] <=> a 3-oxo-stearoyl-[acp] + CO(2) + holo-[acyl-carrier protein]  (intracellular)
   Genes: MetaCyc_GJWY_2880_MONOMER

304. MNXR63788_i, EC 2.3.1.41
   H(+) + a palmitoyl-[acp] + malonyl-CoA <=> a 3-oxo-stearoyl-[acp] + CoA + CO(2)  (intracellular)
   Genes: MetaCyc_GJWY_3796_MONOMER or MetaCyc_GJWY_2880_MONOMER

305. MNXR7076_i, EC 4.1.1.68
   H(+) + (3E)-5-oxopent-3-ene-1,2,5-tricarboxylate <=> CO(2) + 2-oxohept-3-enedioate  (intracellular)
   Genes: MetaCyc_GJWY_2994_MONOMER

306. MNXR22886_i, EC 4.1.1.72
   H(+) + 3-methyl-2-oxobutanoate <=> CO(2) + isobutyraldehyde  (intracellular)

307. MNXR63156_i, EC 1.2.1.10
   H(+) + NADH(2-) + isobutyryl-CoA <=> CoA + isobutyraldehyde + NAD(+)  (intracellular)
   Genes: MetaCyc_GJWY_4110_MONOMER

308. MNXR22890_i, EC 1.1.1.1
   H(+) + NADH(2-) + isobutyraldehyde <=> isobutanol + NAD(+)  (intracellular)
   Genes: MetaCyc_GJWY_235_MONOMER or MetaCyc_GJWY_295_MONOMER or MetaCyc_GJWY_4876_MONOMER or MetaCyc_GJWY_4918_MONOMER or MetaCyc_GJWY_264_MONOMER or MetaCyc_GJWY_555_MONOMER or MetaCyc_GJWY_603_MONOMER or MetaCyc_GJWY_2525_MONOMER or MetaCyc_GJWY_2885_MONOMER or MetaCyc_GJWY_3426_MONOMER

309. MNXR20330_i, EC 1.3.1.9
   H(+) + NADH(2-) + a trans-2-enoyl-[acyl-carrier protein] <=> a 2,3,4-saturated fatty acyl-[acp] + NAD(+)  (intracellular)
   Genes: MetaCyc_GJWY_2337_MONOMER

310. MNXR20331_i, EC 1.3.1.10
   H(+) + a trans-2-enoyl-[acyl-carrier protein] + NADPH <=> NADP(+) + a 2,3,4-saturated fatty acyl-[acp]  (intracellular)
   Genes: MetaCyc_GJWY_1890_MONOMER

311. MNXR36837_i, EC 2.3.1.41
   CO(2) + a 3-oxoacyl-[acp] + holo-[acyl-carrier protein] <=> a 2,3,4-saturated fatty acyl-[acp] + a malonyl-[acp]  (intracellular)
   Genes: MetaCyc_GJWY_1890_MONOMER or MetaCyc_GJWY_2325_MONOMER or MetaCyc_GJWY_4450_MONOMER or MetaCyc_GJWY_2880_MONOMER

312. MNXR64033_i, EC 2.3.1.41
   a cis-delta7-C26:1-[acp] + a malonyl-[acp] <=> a cis-delta9-3-oxo-C28:1-[acp] + CO(2) + holo-[acyl-carrier protein]  (intracellular)
   Genes: MetaCyc_GJWY_2880_MONOMER

313. MNXR64035_i, EC 1.1.1.100
   H(+) + a cis-delta9-3-oxo-C28:1-[acp] + NADPH <=> a cis-delta9-3-hydroxyC28:1-[acp] + NADP(+)  (intracellular)
   Genes: MetaCyc_GJWY_209_MONOMER

314. MNXR23866_i, EC 1.3.1.39
   H(+) + NADPH + a trans hex-2-enoyl-[acp] <=> NADP(+) + a hexanoyl-[acp]  (intracellular)
   Genes: MetaCyc_GJWY_1890_MONOMER

315. MNXR23949_i, EC 1.3.1.9
   H(+) + NADH(2-) + a trans hex-2-enoyl-[acp] <=> a hexanoyl-[acp] + NAD(+)  (intracellular)

316. MNXR63793_i, EC 2.3.1.41
   H(+) + a hexanoyl-[acp] + malonyl-CoA <=> CoA + CO(2) + a 3-oxo-octanoyl-[acp]  (intracellular)
   Genes: MetaCyc_GJWY_1890_MONOMER or MetaCyc_GJWY_3796_MONOMER or MetaCyc_GJWY_2880_MONOMER

317. MNXR23868_i, EC 1.1.1.100
   H(+) + NADPH + a 3-oxo-octanoyl-[acp] <=> a (R)-3-hydroxyoctanoyl-[acp] + NADP(+)  (intracellular)
   Genes: MetaCyc_GJWY_209_MONOMER or MetaCyc_GJWY_1890_MONOMER

318. MNXR20007_i, EC 4.2.1.59
   H2O + a trans oct-2-enoyl-[acp] <=> a (R)-3-hydroxyoctanoyl-[acp]  (intracellular)
   Genes: MetaCyc_GJWY_1890_MONOMER

319. MNXR23876_i, EC 1.3.1.39
   H(+) + NADPH + a trans dodec-2-enoyl-[acp] <=> NADP(+) + a dodecanoyl-[acp]  (intracellular)
   Genes: MetaCyc_GJWY_1890_MONOMER

320. MNXR23952_i, EC 1.3.1.9
   H(+) + NADH(2-) + a trans dodec-2-enoyl-[acp] <=> a dodecanoyl-[acp] + NAD(+)  (intracellular)

321. MNXR63796_i, EC 2.3.1.41
   H(+) + a dodecanoyl-[acp] + malonyl-CoA <=> CoA + CO(2) + a 3-oxo-myristoyl-[acp]  (intracellular)
   Genes: MetaCyc_GJWY_1890_MONOMER or MetaCyc_GJWY_3796_MONOMER or MetaCyc_GJWY_2880_MONOMER

322. MNXR23878_i, EC 1.1.1.100
   H(+) + NADPH + a 3-oxo-myristoyl-[acp] <=> NADP(+) + an (3R)-3-hydroxymyristoyl-[acp]  (intracellular)
   Genes: MetaCyc_GJWY_209_MONOMER or MetaCyc_GJWY_1890_MONOMER

323. MNXR23879_i, EC 4.2.1.59
   H2O + a trans tetradec-2-enoyl-[acp] <=> an (3R)-3-hydroxymyristoyl-[acp]  (intracellular)

324. MNXR23880_i, EC 1.3.1.39
   H(+) + NADPH + a trans tetradec-2-enoyl-[acp] <=> NADP(+) + a myristoyl-[acp]  (intracellular)

325. MNXR23953_i, EC 1.3.1.9
   H(+) + NADH(2-) + a trans tetradec-2-enoyl-[acp] <=> a myristoyl-[acp] + NAD(+)  (intracellular)

326. MNXR63797_i, EC 2.3.1.41
   H(+) + a myristoyl-[acp] + malonyl-CoA <=> CoA + CO(2) + a 3-oxo-palmitoyl-[acp]  (intracellular)
   Genes: MetaCyc_GJWY_1890_MONOMER or MetaCyc_GJWY_3796_MONOMER or MetaCyc_GJWY_2880_MONOMER

327. MNXR37885_i, EC 2.3.1.41
   CO(2) + a 3-oxo-palmitoyl-[acp] + holo-[acyl-carrier protein] <=> a myristoyl-[acp] + a malonyl-[acp]  (intracellular)

328. MNXR64084_i, EC 2.3.1.41
   a cis-delta15-C34:1-[acp] + a malonyl-[acp] <=> a cis-delta17-3-oxo-C36:1-[acp] + CO(2) + holo-[acyl-carrier protein]  (intracellular)
   Genes: MetaCyc_GJWY_2880_MONOMER

329. MNXR64086_i, EC 1.1.1.100
   H(+) + a cis-delta17-3-oxo-C36:1-[acp] + NADPH <=> a cis-delta17-3-hydroxyC36:1-[acp] + NADP(+)  (intracellular)
   Genes: MetaCyc_GJWY_2336_MONOMER or MetaCyc_GJWY_2536_MONOMER or MetaCyc_GJWY_2545_MONOMER or MetaCyc_GJWY_2718_MONOMER

330. 2-dehydro-D-gluconate:NADP+ 2-oxidoreductase (MNXR1609_i), EC 1.1.1.274
   H(+) + NADPH + 2,5-didehydro-D-gluconate <=> NADP(+) + 2-dehydro-D-gluconate  (intracellular)
   Genes: MetaCyc_GJWY_3415_MONOMER
   KEGG R05823

331. primary_alcohol:NADP+ oxidoreductase (MNXR14636_i), EC 1.1.1.2, 1.1.1.71
   H(+) + aldehyde + NADPH <=> NADP(+) + a primary alcohol  (intracellular)
   Genes: MetaCyc_GJWY_235_MONOMER or MetaCyc_GJWY_295_MONOMER or MetaCyc_GJWY_3061_MONOMER or MetaCyc_GJWY_3387_MONOMER or MetaCyc_GJWY_3397_MONOMER or MetaCyc_GJWY_3414_MONOMER or MetaCyc_GJWY_3482_MONOMER or MetaCyc_GJWY_3677_MONOMER or MetaCyc_GJWY_3711_MONOMER or MetaCyc_GJWY_3983_MONOMER or MetaCyc_GJWY_4151_MONOMER or MetaCyc_GJWY_4588_MONOMER or MetaCyc_GJWY_4876_MONOMER or MetaCyc_GJWY_4918_MONOMER or MetaCyc_GJWY_4477_MONOMER
   KEGG R00625, R07328

332. phosphate-monoester phosphohydrolase (MNXR56440_i), EC 3.1.3.1, 3.1.3.2
   a primary alcohol + phosphate <=> phosphate monoester (0) + H2O  (intracellular)
   Genes: MetaCyc_GJWY_2079_MONOMER or MetaCyc_GJWY_4218_MONOMER or MetaCyc_GJWY_1529_MONOMER
   KEGG R00626

333. MNXR37148_i, EC 3.8.1.5
   halide + a primary alcohol <=> 1-haloalkanes + H2O  (intracellular)
   Genes: MetaCyc_GJWY_4562_MONOMER

334. MNXR61450_i, EC 1.11.1.15
   [protein]-disulfide + H2O + a primary alcohol <=> alkyl hydroperoxide + 2 peptidyl-cysteine  (intracellular)
   Genes: MetaCyc_GJWY_691_MONOMER or MetaCyc_GJWY_1893_MONOMER or MetaCyc_GJWY_702_MONOMER or MetaCyc_GJWY_2121_MONOMER or MetaCyc_GJWY_2873_MONOMER

335. MNXR63926_i, EC 1.11.1.15
   thioredoxin + alkyl hydroperoxide <=> thioredoxin disulfide + H2O + a primary alcohol  (intracellular)
   Genes: MetaCyc_GJWY_691_MONOMER or MetaCyc_GJWY_1893_MONOMER or MetaCyc_GJWY_702_MONOMER or MetaCyc_GJWY_2121_MONOMER or MetaCyc_GJWY_2873_MONOMER

336. MNXR62107_i, EC 1.8.1.-
   H2O + NAD(+) + a primary alcohol <=> H(+) + NADH(2-) + alkyl hydroperoxide  (intracellular)
   Genes: MetaCyc_GJWY_700_MONOMER or MetaCyc_GJWY_2122_MONOMER

337. MNXR23934_i, EC 1.3.1.9
   H(+) + NADH(2-) + a trans-octadec-2-enoyl-[acp] <=> a stearoyl-[acp] + NAD(+)  (intracellular)

338. acyl-[acyl-carrier-protein]:NAD+ oxidoreductase (MNXR56671_i), EC 1.3.1.9
   H(+) + NADH(2-) + a trans-2-enoyl-[acyl-carrier protein] <=> NAD(+) + acyl-[acyl-carrier protein]  (intracellular)
   Genes: MetaCyc_GJWY_2337_MONOMER
   KEGG R01403

339. RXN-13835
   acyl-[acyl-carrier protein] + a reduced flavodoxin + dioxygen <=> a 7-hydroxy-long-chain acyl-[acp]: + an oxidized flavodoxin + H2O  (intracellular)

340. RXN-13837
   7-oxoheptanoyl-[acyl-carrier-protein]: + an oxidized flavodoxin + H2O <=> a pimelyl-[acp] + a reduced flavodoxin + H(+)  (intracellular)

341. RXN-13834
   acyl-[acyl-carrier protein] + 2 a reduced flavodoxin + 3 dioxygen <=> a pimelyl-[acp] + an n-alkanal + 2 an oxidized flavodoxin + 3 H2O + H(+)  (intracellular)

342. MNXR37414_i, EC 2.3.1.47
   H(+) + a pimelyl-[acp] + L-alanine zwitterion <=> 8-amino-7-oxononanoic acid zwitterion + CO(2) + holo-[acyl-carrier protein]  (intracellular)
   Genes: MetaCyc_GJWY_2727_MONOMER

343. MNXR37315_i, EC 2.3.1.41
   a 3-oxo-cis-Δ7-tetradecenoyl-[acp] + CO(2) + holo-[acyl-carrier protein] <=> a cis-Δ5-dodecenoyl-[acp] + a malonyl-[acp]  (intracellular)
   Genes: MetaCyc_GJWY_3796_MONOMER or MetaCyc_GJWY_2880_MONOMER

344. MNXR24132_i, EC 1.3.1.10
   H(+) + a trans-Δ3-cis-Δ5-dodecenoyl-[acp] + NADPH <=> a cis-Δ5-dodecenoyl-[acp] + NADP(+)  (intracellular)

345. RXN-14023
   glycolaldehyde + H(+) + NADPH <=> ethylene glycol + NADP(+)  (intracellular)
   Genes: MetaCyc_GJWY_63_MONOMER or MetaCyc_GJWY_92_MONOMER or MetaCyc_GJWY_258_MONOMER or MetaCyc_GJWY_316_MONOMER or MetaCyc_GJWY_830_MONOMER or MetaCyc_GJWY_3702_MONOMER or MetaCyc_GJWY_4150_MONOMER or MetaCyc_GJWY_4244_MONOMER or MetaCyc_GJWY_4682_MONOMER or MetaCyc_GJWY_4724_MONOMER or MetaCyc_GJWY_4477_MONOMER

346. MNXR61626_i, EC 1.1.1.157
   H(+) + NADPH + acetoacetyl-CoA <=> (S)-3-hydroxybutanoyl-CoA(4-) + NADP(+)  (intracellular)
   Genes: MetaCyc_GJWY_938_MONOMER or MetaCyc_GJWY_2467_MONOMER

347. MNXR62429_i, EC 1.1.1.35
   H(+) + NADH(2-) + acetoacetyl-CoA <=> (S)-3-hydroxybutanoyl-CoA(4-) + NAD(+)  (intracellular)
   Genes: MetaCyc_GJWY_4163_MONOMER or MetaCyc_GJWY_2516_MONOMER or MetaCyc_GJWY_4027_MONOMER

348. MNXR62675_i, EC 1.2.1.-
   H(+) + NADH(2-) + propanoyl-CoA <=> CoA + NAD(+) + propanal  (intracellular)
   Genes: MetaCyc_GJWY_4110_MONOMER